Cardiolipin Biosynthesis CL(18:2(9Z,12Z)/16:1(9Z)/18:2(9Z,12Z)/14:0) (SMP0217094)

Organism: Homo sapiens
Category: Metabolite Pathway / Metabolic

Description
Cardiolipin (CL) is an important component of the inner mitochondrial membrane where it constitutes about 20% of the total lipid composition. It is essential for the optimal function of numerous enzymes that are involved in mitochondrial energy metabolism (Wikipedia). Cardiolipin biosynthesis occurs mainly in the mitochondria, but there also exists an alternative synthesis route for CDP-diacylglycerol that takes place in the endoplasmic reticulum. This second route may supplement this pathway. All membrane-localized enzymes are coloured dark green in the image. First, dihydroxyacetone phosphate (or glycerone phosphate) from glycolysis is used by the cytosolic enzyme glycerol-3-phosphate dehydrogenase [NAD(+)] to synthesize sn-glycerol 3-phosphate. Second, the mitochondrial outer membrane enzyme glycerol-3-phosphate acyltransferase esterifies an acyl-group to the sn-1 position of sn-glycerol 3-phosphate to form 1-acyl-sn-glycerol 3-phosphate (lysophosphatidic acid or LPA). Third, the enzyme 1-acyl-sn-glycerol-3-phosphate acyltransferase converts LPA into phosphatidic acid (PA or 1,2-diacyl-sn-glycerol 3-phosphate) by esterifying an acyl-group to the sn-2 position of the glycerol backbone. PA is then transferred to the inner mitochondrial membrane to continue cardiolipin synthesis. Fourth, magnesium-dependent phosphatidate cytidylyltransferase catalyzes the conversion of PA into CDP-diacylglycerol. Fifth, CDP-diacylglycerol--glycerol-3-phosphate 3-phosphatidyltransferase synthesizes phosphatidylglycerophosphate (PGP). Sixth, phosphatidylglycerophosphatase and protein-tyrosine phosphatase dephosphorylates PGP to form phosphatidylglycerol (PG). Last, cardiolipin synthase catalyzes the synthesis of cardiolipin by transferring a phosphatidyl group from a second CDP-diacylglycerol to PG. It requires a divalent metal cation cofactor.

References
PMID 16678169, PMID 21173190, PMID 22409430, PMID 16460752, PMID 24549054, PMID 7772607, PMID 14702039, PMID 17974005